Ribosome - Gemella sp. ND 6198
KEGG pathway geq03010
Organism: Gemella sp. ND 6198 (Prokaryotes > Bacteria > Bacilli > Gemella)
Genes are placed on KEGG's reference pathway by orthology. The organism may not use every step.
Only part of this genome's gene assignments is listed here.
Class: Genetic Information Processing > Translation

[Genes]
rplK (CG018_08060): large subunit ribosomal protein L11 [K02867]
CG018_02065: 50S ribosomal protein L16 [K02878]
CG018_01965: 50S ribosomal protein L17 [K02879]
CG018_02020: 50S ribosomal protein L18 [K02881]
rplU (CG018_08265): large subunit ribosomal protein L21 [K02888]
CG018_08255: 50S ribosomal protein L27 [K02899]
rpmD (CG018_02010): large subunit ribosomal protein L30 [K02907]
rpmE2 (CG018_06500): large subunit ribosomal protein L31 [K02909]
rpmF (CG018_02575): large subunit ribosomal protein L32 [K02911]
rpmG (CG018_00960): large subunit ribosomal protein L33 [K02913]
CG018_01985: 50S ribosomal protein L36 [K02919]
CG018_07260: 30S ribosomal protein S16 [K02959]
CG018_02055: 30S ribosomal protein S17 [K02961]
rpsR (CG018_01450): small subunit ribosomal protein S18 [K02963]
rpsB (CG018_08010): small subunit ribosomal protein S2 [K02967]
rpsT (CG018_07175): small subunit ribosomal protein S20 [K02968]
CG018_07235: 30S ribosomal protein S4 [K02986]
CG018_01460: 30S ribosomal protein S6 [K02990]
